A KEGG organism pathway
Organism: Pseudomonas chlororaphis subsp. piscium (Prokaryotes > Bacteria > other Gammaproteobacteria > Pseudomonas)
Derived from the reference map by orthology, which does not show that the pathway is active here.
Only part of this genome's gene assignments is listed here.

Reaction sequence 1:
1) L-Leucine <=> 4-Methyl-2-oxopentanoate. L-Leucine + 2-Oxoglutarate <=> 4-Methyl-2-oxopentanoate + L-Glutamate (R01090, EC 2.6.1.42). Catalysed by branched-chain amino acid aminotransferase: C4K32_2457.
2) 4-Methyl-2-oxopentanoate + Enzyme N6-(lipoyl)lysine => [Dihydrolipoyllysine-residue (2-methylpropanoyl)transferase] S-(3-methylbutanoyl)dihydrolipoyllysine. 4-Methyl-2-oxopentanoate + Thiamin diphosphate <=> 3-Methyl-1-hydroxybutyl-ThPP + CO2 (R07601, EC 1.2.4.4). Catalysed by 2-oxoisovalerate dehydrogenase E1 component subunit beta: C4K32_1058, C4K32_2460. Then: 3-Methyl-1-hydroxybutyl-ThPP + Enzyme N6-(lipoyl)lysine <=> [Dihydrolipoyllysine-residue (2-methylpropanoyl)transferase] S-(3-methylbutanoyl)dihydrolipoyllysine + Thiamin diphosphate (R07602, EC 1.2.4.4). Catalysed by 2-oxoisovalerate dehydrogenase E1 component subunit beta: C4K32_1058, C4K32_2460.
3) [Dihydrolipoyllysine-residue (2-methylpropanoyl)transferase] S-(3-methylbutanoyl)dihydrolipoyllysine => 3-Methylbutanoyl-CoA + Enzyme N6-(dihydrolipoyl)lysine. 3-Methylbutanoyl-CoA + Enzyme N6-(dihydrolipoyl)lysine <=> CoA + [Dihydrolipoyllysine-residue (2-methylpropanoyl)transferase] S-(3-methylbutanoyl)dihydrolipoyllysine (R04097, EC 2.3.1.168). Catalysed by 2-oxoisovalerate dehydrogenase E2 component (dihydrolipoyl transacylase): C4K32_1059, C4K32_2459.
4) Enzyme N6-(dihydrolipoyl)lysine => Enzyme N6-(lipoyl)lysine. Enzyme N6-(dihydrolipoyl)lysine + NAD+ <=> Enzyme N6-(lipoyl)lysine + NADH + H+ (R07618, EC 1.8.1.4). Catalysed by dihydrolipoyl dehydrogenase: C4K32_1800, C4K32_2458, C4K32_6268.
5) From the product of step 3: 3-Methylbutanoyl-CoA => 3-Methylcrotonyl-CoA. 3-Methylbutanoyl-CoA + FAD <=> 3-Methylcrotonyl-CoA + FADH2 (R04095, EC 1.3.8.4, 1.3.8.7). Catalysed by acyl-CoA dehydrogenase: C4K32_2598; isovaleryl-CoA dehydrogenase: C4K32_4026.
6) 3-Methylcrotonyl-CoA => 3-Methylglutaconyl-CoA. ATP + 3-Methylcrotonyl-CoA + HCO3- <=> ADP + Orthophosphate + 3-Methylglutaconyl-CoA (R04138, EC 6.4.1.4). Catalysed by 3-methylcrotonyl-CoA carboxylase alpha subunit: C4K32_4029; 3-methylcrotonyl-CoA carboxylase beta subunit: C4K32_4027.
7) 3-Methylglutaconyl-CoA <=> (S)-3-Hydroxy-3-methylglutaryl-CoA. (S)-3-Hydroxy-3-methylglutaryl-CoA <=> 3-Methylglutaconyl-CoA + H2O (R02085, EC 4.2.1.18). Catalysed by methylglutaconyl-CoA hydratase: C4K32_4028.
8) (S)-3-Hydroxy-3-methylglutaryl-CoA => Acetoacetate. (S)-3-Hydroxy-3-methylglutaryl-CoA <=> Acetyl-CoA + Acetoacetate (R01360, EC 4.1.3.4). Catalysed by hydroxymethylglutaryl-CoA lyase: C4K32_4024.

Further reactions:
- L-Leucine <=> 4-Methyl-2-oxopentanoate. L-Leucine + H2O + NAD+ <=> 4-Methyl-2-oxopentanoate + Ammonia + NADH + H+ (R01088, EC 1.4.1.9). Catalysed by leucine dehydrogenase: C4K32_1056.
- 3-Methyl-2-oxobutanoic acid + Thiamin diphosphate => 2-Methyl-1-hydroxypropyl-ThPP. 3-Methyl-2-oxobutanoic acid + Thiamin diphosphate <=> 2-Methyl-1-hydroxypropyl-ThPP + CO2 (R07599, EC 1.2.4.4). Catalysed by 2-oxoisovalerate dehydrogenase E1 component subunit beta: C4K32_1058, C4K32_2460.
- 2-Methyl-1-hydroxypropyl-ThPP + Enzyme N6-(lipoyl)lysine <=> [Dihydrolipoyllysine-residue (2-methylpropanoyl)transferase] S-(2-methylpropanoyl)dihydrolipoyllysine + Thiamin diphosphate (R07600, EC 1.2.4.4). Catalysed by 2-oxoisovalerate dehydrogenase E1 component subunit beta: C4K32_1058, C4K32_2460.
- (S)-3-Methyl-2-oxopentanoic acid + Thiamin diphosphate => 2-Methyl-1-hydroxybutyl-ThPP. (S)-3-Methyl-2-oxopentanoic acid + Thiamin diphosphate <=> 2-Methyl-1-hydroxybutyl-ThPP + CO2 (R07603, EC 1.2.4.4). Catalysed by 2-oxoisovalerate dehydrogenase E1 component subunit beta: C4K32_1058, C4K32_2460.
- Enzyme N6-(lipoyl)lysine + 2-Methyl-1-hydroxybutyl-ThPP => [Dihydrolipoyllysine-residue (2-methylpropanoyl)transferase] S-(2-methylbutanoyl)dihydrolipoyllysine + Thiamin diphosphate. 2-Methyl-1-hydroxybutyl-ThPP + Enzyme N6-(lipoyl)lysine <=> [Dihydrolipoyllysine-residue (2-methylpropanoyl)transferase] S-(2-methylbutanoyl)dihydrolipoyllysine + Thiamin diphosphate (R07604, EC 1.2.4.4). Catalysed by 2-oxoisovalerate dehydrogenase E1 component subunit beta: C4K32_1058, C4K32_2460.
- [Dihydrolipoyllysine-residue (2-methylpropanoyl)transferase] S-(2-methylbutanoyl)dihydrolipoyllysine => (S)-2-Methylbutanoyl-CoA + Enzyme N6-(dihydrolipoyl)lysine. (S)-2-Methylbutanoyl-CoA + Enzyme N6-(dihydrolipoyl)lysine <=> CoA + [Dihydrolipoyllysine-residue (2-methylpropanoyl)transferase] S-(2-methylbutanoyl)dihydrolipoyllysine (R03174, EC 2.3.1.168). Catalysed by 2-oxoisovalerate dehydrogenase E2 component (dihydrolipoyl transacylase): C4K32_1059, C4K32_2459.
- (S)-2-Methylbutanoyl-CoA => 2-Methylbut-2-enoyl-CoA. (S)-2-Methylbutanoyl-CoA + Acceptor <=> 2-Methylbut-2-enoyl-CoA + Reduced acceptor (R03172, EC 1.3.8.1, 1.3.8.7). Catalysed by butyryl-CoA dehydrogenase: C4K32_3071; acyl-CoA dehydrogenase: C4K32_2598.
- 2-Methylbut-2-enoyl-CoA => (2S,3S)-3-Hydroxy-2-methylbutanoyl-CoA. (2S,3S)-3-Hydroxy-2-methylbutanoyl-CoA <=> 2-Methylbut-2-enoyl-CoA + H2O (R04204, EC 4.2.1.17). Catalysed by enoyl-CoA hydratase: C4K32_0393, C4K32_2993, C4K32_3072; 3-hydroxyacyl-CoA dehydrogenase / enoyl-CoA hydratase / 3-hydroxybutyryl-CoA epimerase: C4K32_1921; 3-hydroxyacyl-CoA dehydrogenase / enoyl-CoA hydratase / 3-hydroxybutyryl-CoA epimerase / enoyl-CoA isomerase: C4K32_2036.
- (2S,3S)-3-Hydroxy-2-methylbutanoyl-CoA <=> 2-Methylacetoacetyl-CoA. (2S,3S)-3-Hydroxy-2-methylbutanoyl-CoA + NAD+ <=> 2-Methylacetoacetyl-CoA + NADH + H+ (R04203, EC 1.1.1.35). Catalysed by 3-hydroxyacyl-CoA dehydrogenase / enoyl-CoA hydratase / 3-hydroxybutyryl-CoA epimerase: C4K32_1921; 3-hydroxyacyl-CoA dehydrogenase / enoyl-CoA hydratase / 3-hydroxybutyryl-CoA epimerase / enoyl-CoA isomerase: C4K32_2036.
- Acetyl-CoA <=> Acetoacetyl-CoA. 2 Acetyl-CoA <=> CoA + Acetoacetyl-CoA (R00238, EC 2.3.1.9). Catalysed by acetyl-CoA C-acetyltransferase: C4K32_0763, C4K32_1920, C4K32_2305, C4K32_3070, C4K32_3364, C4K32_5354.
- [Dihydrolipoyllysine-residue (2-methylpropanoyl)transferase] S-(2-methylpropanoyl)dihydrolipoyllysine => 2-Methylpropanoyl-CoA + Enzyme N6-(dihydrolipoyl)lysine. 2-Methylpropanoyl-CoA + Enzyme N6-(dihydrolipoyl)lysine <=> CoA + [Dihydrolipoyllysine-residue (2-methylpropanoyl)transferase] S-(2-methylpropanoyl)dihydrolipoyllysine (R02662, EC 2.3.1.168). Catalysed by 2-oxoisovalerate dehydrogenase E2 component (dihydrolipoyl transacylase): C4K32_1059, C4K32_2459.
- 2-Methylpropanoyl-CoA => 2-Methylprop-2-enoyl-CoA. 2-Methylpropanoyl-CoA + Acceptor <=> 2-Methylprop-2-enoyl-CoA + Reduced acceptor (R02661, EC 1.3.8.1, 1.3.8.7). Catalysed by butyryl-CoA dehydrogenase: C4K32_3071; acyl-CoA dehydrogenase: C4K32_2598.
- 2-Methylprop-2-enoyl-CoA => (S)-3-Hydroxyisobutyryl-CoA. 2-Methylprop-2-enoyl-CoA + H2O <=> (S)-3-Hydroxyisobutyryl-CoA (R04224, EC 4.2.1.17). Catalysed by enoyl-CoA hydratase: C4K32_0393, C4K32_2993, C4K32_3072; 3-hydroxyacyl-CoA dehydrogenase / enoyl-CoA hydratase / 3-hydroxybutyryl-CoA epimerase: C4K32_1921; 3-hydroxyacyl-CoA dehydrogenase / enoyl-CoA hydratase / 3-hydroxybutyryl-CoA epimerase / enoyl-CoA isomerase: C4K32_2036.
- (S)-Methylmalonate semialdehyde => Methylmalonate. (S)-Methylmalonate semialdehyde + NAD+ + H2O <=> Methylmalonate + NADH + H+ (R03869, EC 1.2.1.3). Catalysed by aldehyde dehydrogenase (NAD+): C4K32_2623, C4K32_2708.
- 3-Methylcrotonyl-CoA <=> 3-Hydroxyisovaleryl-CoA. 3-Hydroxyisovaleryl-CoA <=> 3-Methylcrotonyl-CoA + H2O (R04137, EC 4.2.1.17). Catalysed by enoyl-CoA hydratase: C4K32_0393, C4K32_2993, C4K32_3072; 3-hydroxyacyl-CoA dehydrogenase / enoyl-CoA hydratase / 3-hydroxybutyryl-CoA epimerase: C4K32_1921; 3-hydroxyacyl-CoA dehydrogenase / enoyl-CoA hydratase / 3-hydroxybutyryl-CoA epimerase / enoyl-CoA isomerase: C4K32_2036.
- Acetoacetate <=> Acetoacetyl-CoA. Succinyl-CoA + Acetoacetate <=> Succinate + Acetoacetyl-CoA (R00410, EC 2.8.3.5). Catalysed by 3-oxoacid CoA-transferase subunit A: C4K32_2307; 3-oxoacid CoA-transferase subunit B: C4K32_2306.
- Acetoacetate => Acetoacetyl-CoA. ATP + Acetoacetate + CoA <=> AMP + Diphosphate + Acetoacetyl-CoA (R01357, EC 6.2.1.16). Catalysed by acetoacetyl-CoA synthetase: C4K32_3745.
- L-Valine <=> 3-Methyl-2-oxobutanoic acid. L-Valine + 2-Oxoglutarate <=> 3-Methyl-2-oxobutanoic acid + L-Glutamate (R01214, EC 2.6.1.42). Catalysed by branched-chain amino acid aminotransferase: C4K32_2457.
- L-Valine <=> 3-Methyl-2-oxobutanoic acid. L-Valine + H2O + NAD+ <=> 3-Methyl-2-oxobutanoic acid + Ammonia + NADH + H+ (R01434, EC 1.4.1.9). Catalysed by leucine dehydrogenase: C4K32_1056.
- 2-Methyl-3-oxopropanoate => Propanoyl-CoA. 2-Methyl-3-oxopropanoate + CoA + NAD+ <=> Propanoyl-CoA + CO2 + NADH + H+ (R00922, EC 1.2.1.27). Catalysed by malonate-semialdehyde dehydrogenase (acetylating) / methylmalonate-semialdehyde dehydrogenase: C4K32_0807, C4K32_2531.
- L-Isoleucine <=> (S)-3-Methyl-2-oxopentanoic acid. L-Isoleucine + 2-Oxoglutarate <=> (S)-3-Methyl-2-oxopentanoic acid + L-Glutamate (R02199, EC 2.6.1.42). Catalysed by branched-chain amino acid aminotransferase: C4K32_2457.
- L-3-Aminoisobutanoate <=> (S)-Methylmalonate semialdehyde. L-Alanine + (S)-Methylmalonate semialdehyde <=> Pyruvate + L-3-Aminoisobutanoate (R04187, EC 2.6.1.18). Catalysed by beta-alanine--pyruvate transaminase: C4K32_0791.
- L-3-Aminoisobutanoate <=> (S)-Methylmalonate semialdehyde. L-3-Aminoisobutanoate + 2-Oxoglutarate <=> (S)-Methylmalonate semialdehyde + L-Glutamate (R04188, EC 2.6.1.22). Catalysed by 4-aminobutyrate aminotransferase / (S)-3-amino-2-methylpropionate transaminase / 5-aminovalerate transaminase: C4K32_4995.

Name of this pathway: Valine, leucine and isoleucine degradation - Pseudomonas chlororaphis subsp. piscium
KEGG pathway pchp00280
Class: Metabolism > Amino acid metabolism

Modules complete in this genome:
- Leucine degradation, leucine => acetoacetate + acetyl-CoA (M00036)
